Reactions with no subsystem in an organism or community that the file does not name (part 3 of 3)
Subsystem of filtered-Reactions.tbl (DriesClose/Validation-PaRMMoSaHN), a genome-scale metabolic model of an organism or community that the file does not name. It holds 355 reactions and 106 genes.

reaction | equation | compartment | EC | gene rule | PMID
rxn13849_c0: D-mannose transport via ABC system | H2O [cytosol] + ATP [cytosol] + D-Mannose [extracellular space] → Phosphate [cytosol] + H+ [cytosol] + ADP [cytosol] + D-Mannose [cytosol] | several | - | MAHDIM_02385 or MAHDIM_02740 or MAHDIM_09230 | -
rxn13853_c0: D-mannitol transport via ABC system | H2O [cytosol] + ATP [cytosol] + D-Mannitol [extracellular space] → Phosphate [cytosol] + H+ [cytosol] + ADP [cytosol] + D-Mannitol [cytosol] | several | - | MAHDIM_02740 | -
rxn43262_c0: Deoxycholate transporter | H+ [cytosol] + Deoxycholate [cytosol] ⇌ H+ [extracellular space] + Deoxycholate [extracellular space] | several | - | MAHDIM_03550 | -
rxn47305_c0: Cholate transporter | H+ [cytosol] + Cholate [cytosol] ⇌ Cholate [extracellular space] + H+ [extracellular space] | several | - | MAHDIM_05725 | -
rxn90019_c0: folate ABC transporter | H2O [cytosol] + ATP [cytosol] + Folate [extracellular space] → Phosphate [cytosol] + H+ [cytosol] + ADP [cytosol] + Folate [cytosol] | several | - | MAHDIM_02020 | -
rxn90046_c0: N acetylgalactosamine via PTS | H+ [cytosol] + Phosphoenolpyruvate [cytosol] + N-Acetyl-D-chondrosamine [extracellular space] → Pyruvate [cytosol] + N-Acetyl-D-galactosamine 6-phosphate [cytosol] | several | - | MAHDIM_09630 | -
rxn05319_c0: H2Ot5 | H2O [extracellular space] ⇌ H2O [cytosol] | several | - | - | -
rxn05467_c0: CO2 transporter via diffusion | CO2 [extracellular space] ⇌ CO2 [cytosol] | several | - | - | -
rxn05468_c0: O2 transport via diffusion | O2 [extracellular space] ⇌ O2 [cytosol] | several | - | - | -
rxn05481_c0: 5-Methylthio-D-ribose transport in/out via proton symport | H+ [extracellular space] + 5-Methylthio-D-ribose [extracellular space] ⇌ H+ [cytosol] + 5-Methylthio-D-ribose [cytosol] | several | - | - | -
rxn05488_c0: acetate reversible transport via proton symport | H+ [extracellular space] + Acetate [extracellular space] ⇌ H+ [cytosol] + Acetate [cytosol] | several | 2.A.1.13.- | - | -
rxn05667_c0: Urea transport via facilitate diffusion | Urea [extracellular space] ⇌ Urea [cytosol] | several | - | - | -
rxn07919_c0: (R)-Propane-1,2-diol transport via diffusion (extracellular to periplasm) | (R)-1,2-Propanediol [cytosol] ⇌ (R)-1,2-Propanediol [extracellular space] | several | - | - | -
rxn07921_c0: (S)-Propane-1,2-diol transport via diffusion (extracellular to periplasm) | 1,2-Propanediol [cytosol] ⇌ 1,2-Propanediol [extracellular space] | several | - | - | -
rxn08032_c0: acetaldehyde transport via diffusion (extracellular to periplasm) | Acetaldehyde [cytosol] ⇌ Acetaldehyde [extracellular space] | several | - | - | -
rxn08276_c0: Cyanide transport via diffusion (extracellular to periplasm) | HCN [cytosol] ⇌ HCN [extracellular space] | several | - | - | -
rxn08358_c0: Dimethyl sulfoxide transport via diffusion (extracellular to periplasm) | DMSO [cytosol] ⇌ DMSO [extracellular space] | several | - | - | -
rxn08359_c0: Dimethyl sulfide transport via diffusion (extracellular to periplasm) | Methyl sulfide [cytosol] ⇌ Methyl sulfide [extracellular space] | several | - | - | -
rxn08428_c0: ethanol transport via diffusion (extracellular to periplasm) | Ethanol [cytosol] ⇌ Ethanol [extracellular space] | several | - | - | -
rxn08461_c0: formaldehyde transport via diffusion (extracellular to periplasm) | Formaldehyde [cytosol] ⇌ Formaldehyde [extracellular space] | several | - | - | -
rxn08635_c0: Glyceraldehyde transport via diffusion (extracellular to periplasm) | D-Glyceraldehyde [cytosol] ⇌ D-Glyceraldehyde [extracellular space] | several | - | - | -
rxn08685_c0: hydrogen peroxide transport via diffusion (external) | H2O2 [cytosol] ⇌ H2O2 [extracellular space] | several | - | - | -
rxn08689_c0: h2s transport (periplasm) | H+ [cytosol] + H2S [cytosol] ⇌ H+ [extracellular space] + H2S [extracellular space] | several | - | - | -
rxn08751_c0: Indole transport via diffusion (extracellular to periplasm) | indol [cytosol] ⇌ indol [extracellular space] | several | - | - | -
rxn08956_c0: molybdate transport via diffusion (extracellular to periplasm) | Molybdate [cytosol] ⇌ Molybdate [extracellular space] | several | - | - | -
rxn08966_c0: nitrious oxide transport via diffusion (extracellular to periplasm) | Nitrous oxide [cytosol] ⇌ Nitrous oxide [extracellular space] | several | - | - | -
rxn09008_c0: nitric oxide transport via diffusion (extracellular to periplasm) | NO [cytosol] ⇌ NO [extracellular space] | several | - | - | -
rxn09169_c0: propanal transport via diffusion (extracellular to periplasm) | Propanal [cytosol] ⇌ Propanal [extracellular space] | several | - | - | -
rxn09317_c0: Trimethylamine N-oxide transport via diffusion (extracellular to periplasm) | (CH3)3NO [cytosol] ⇌ (CH3)3NO [extracellular space] | several | - | - | -
rxn10470_c0: Methanethiol Transport | MTTL [extracellular space] ⇌ MTTL [cytosol] | several | - | - | -
rxn10471_c0: Methane Transport | Methane [extracellular space] ⇌ Methane [cytosol] | several | - | - | -
rxn10480_c0: CO transporter via diffusion | H+ [extracellular space] + CO [cytosol] ⇌ H+ [cytosol] + CO [extracellular space] | several | - | - | -
rxn10570_c0: Methanol diffusion | Methanol [extracellular space] ⇌ Methanol [cytosol] | several | - | - | -
rxn10577_c0: Nitrogen exchange, diffusion | N2 [extracellular space] ⇌ N2 [cytosol] | several | - | - | -
rxn31154_c0: Ex16 | hn [extracellular space] ⇌ hn [cytosol] | several | - | - | -
rxn39175_c0: TrnRxn_cpd03662 | n-Butanol [cytosol] ⇌ n-Butanol [extracellular space] | several | - | - | -
rxn90022_c0: Acetone diffusion | Acetone [cytosol] ⇌ Acetone [extracellular space] | several | - | - | -
rxn90023_c0 | 1,3-Propanediol [cytosol] ⇌ 1,3-Propanediol [extracellular space] | several | - | - | -
rxn01512_c0: ATP:dTDP phosphotransferase | ATP + dTDP ⇌ ADP + TTP | cytosol | 2.7.4.6 | - | -
rxn02322_c0: ATP:(R)-5-phosphomevalonate phosphotransferase | H+ + ATP + 5-phosphomevalonate ⇌ ADP + 5-diphosphomevalonate | cytosol | 2.7.4.2 | - | -
rxn03843_c0: Farnesyl diphosphate:Isopentenyl diphosphate farnesyl cistransferase | Isopentenyldiphosphate + Farnesyldiphosphate → PPi + H+ + trans,trans,cis-Geranylgeranyl diphosphate | cytosol | 2.5.1.- | - | -
rxn03852_c0: UDP-N-acetyl-D-mannosamine:N-acetyl-beta-D-glucosaminyldiphosphoundecaprenol beta-1,4-N-acetylmannosaminyltransferase | UDP-N-acetyl-D-mannosamine + Undecaprenyl diphospho N-acetyl-glucosamine ⇌ UDP + N-Acetyl-beta-D-mannosaminyl-1,4-N-acetyl-D- glucosaminyldiphosphoundecaprenol | cytosol | 2.4.1.187 | - | -
rxn09106_c0: phosphatidylglycerol phosphate phosphatase (n-C18:0) | H2O + Phosphatidylglycerophosphate dioctadecanoyl → Phosphate + H+ + Phosphatidylglycerol dioctadecanoyl | cytosol | 3.1.3.27 | - | -
rxn10336_c0: stearoyl-cardiolipin synthase | 2 Phosphatidylglycerol dioctadecanoyl ⇌ Glycerol + Stearoylcardiolipin (B. subtilis) | cytosol | - | - | -
rxn05581_c0: glycerol transport in/out via diffusion reversible | Glycerol [cytosol] ⇌ Glycerol [extracellular space] | several | - | MAHDIM_11765 | -
rxn12529_c0: Glycerol transport via proton symport | H+ [extracellular space] + Glycerol [extracellular space] → H+ [cytosol] + Glycerol [cytosol] | several | - | MAHDIM_03140 or MAHDIM_08170 or MAHDIM_08180 | -
rxn10337_c0: isoheptadecanoyl-cardiolipin synthase | 2 Diisoheptadecanoylphosphatidylglycerol ⇌ Glycerol + Isoheptadecanoylcardiolipin (B. subtilis) | cytosol | - | - | -
rxn10338_c0: anteisoheptadecanoyl-cardiolipin synthase | 2 Dianteisoheptadecanoylphosphatidylglycerol ⇌ Glycerol + Anteisoheptadecanoylcardiolipin (B. subtilis) | cytosol | - | - | -
rxn09165_c0: Pantothenate sodium symporter (periplasm) | Na+ [extracellular space] + PAN [extracellular space] ⇌ Na+ [cytosol] + PAN [cytosol] | several | - | - | -
rxn09711_c0: 5,6,7,8-Tetrahydrofolate transport, diffusion, mitochondrial | Tetrahydrofolate [cytosol] ⇌ Tetrahydrofolate [extracellular space] | several | - | - | -
rxn10197_c0: TECA4S | H2O + 30 UDP-glucose + 30 UDP-N-acetyl-D-galactosamine ⇌ 30 H+ + 30 UDP + 30 UMP + tcam | cytosol | - | - | -
rxn10265_c0: isoheptadecanoyl-Phosphatidylglycerophosphate phosphohydrolase | H2O + Diisoheptadecanoylphosphatidylglycerophosphate → Phosphate + H+ + Diisoheptadecanoylphosphatidylglycerol | cytosol | 3.1.3.27 | - | -
rxn10266_c0: anteisoheptadecanoyl-Phosphatidylglycerophosphate phosphohydrolase | H2O + Dianteisoheptadecanoylphosphatidylglycerophosphate → Phosphate + H+ + Dianteisoheptadecanoylphosphatidylglycerol | cytosol | 3.1.3.27 | - | -
rxn10484_c0: diaminopimelate dehydrogenase | 2 H+ + NADPH + NH3 + tetrahydrodipicolinate ⇌ NADP + meso-2,6-Diaminopimelate | cytosol | - | - | -
rxn10954_c0: Fatty acid biosynthesis (n-C18:0) | 23 H+ + 16 NADPH + Acetoacetyl-ACP + 7 Malonyl-acyl-carrierprotein- → 8 H2O + 7 CO2 + 16 NADP + 7 ACP + Octadecanoyl-ACP | cytosol | - | - | -
rxn11196_c0: acetyl-CoA carboxylase carboxyl transferase subunit alpha | H2O + CO2 + ATP + Acetyl-CoA → Phosphate + 2 H+ + ADP + Malonyl-CoA | cytosol | - | - | -
rxn05275_c0: b-ketoacyl synthetase (Iso-C17:0) | 17 H+ + 12 NADPH + 6 Malonyl-CoA + Isovaleryl-CoA → 5 H2O + 6 CO2 + 12 NADP + 7 CoA + fa11 | cytosol | - | - | -
rxn05252_c0: FACOAL170(ISO) | ATP + CoA + fa11 → PPi + AMP + fa11coa | cytosol | 6.2.1.3 | - | -
rxn05276_c0: b-ketoacyl synthetase (Anteiso-C17:0) | 17 H+ + 12 NADPH + 6 Malonyl-CoA + 2-Methylbutyryl-CoA → 5 H2O + 6 CO2 + 12 NADP + 7 CoA + fa12 | cytosol | - | - | -
rxn05251_c0: FACOAL170(anteiso) | ATP + CoA + fa12 → PPi + AMP + fa12coa | cytosol | 6.2.1.3 | - | -
rxn12539_c0: Glutathione transport via proton symport | H+ [extracellular space] + GSH [extracellular space] ⇌ H+ [cytosol] + GSH [cytosol] | several | - | - | -
rxn90071_c0: methylene tetrahydrofolate reductase (bifurcating) | 2 NAD + 2 Reducedferredoxin + 5-Methyltetrahydrofolate ⇌ 2 NADH + 5-10-Methylenetetrahydrofolate + 2 Oxidizedferredoxin | cytosol | - | - | -
rxn05150_c0: zinc transport via ABC system | H2O [cytosol] + ATP [cytosol] + Zn2+ [extracellular space] → Phosphate [cytosol] + H+ [cytosol] + ADP [cytosol] + Zn2+ [cytosol] | several | 3.A.1.15.-, 7.2.2.s | MAHDIM_00035 or MAHDIM_00285 or MAHDIM_00530 or MAHDIM_04885 or MAHDIM_07425 or MAHDIM_07500 or MAHDIM_07510 | -
rxn09388_c0: Zn2+-exporting ATPase | H2O [cytosol] + ATP [cytosol] + Zn2+ [cytosol] → Phosphate [cytosol] + H+ [cytosol] + ADP [cytosol] + Zn2+ [extracellular space] | several | 3.6.3.5, 7.2.2.j | MAHDIM_00035 or MAHDIM_00285 or MAHDIM_00530 or MAHDIM_04885 or MAHDIM_07425 or MAHDIM_07500 or MAHDIM_07510 | -
rxn09389_c0: zinc (Zn+2) transport out via proton antiport (periplasm) | Zn2+ [cytosol] + 2 H+ [extracellular space] ⇌ 2 H+ [cytosol] + Zn2+ [extracellular space] | several | - | MAHDIM_00180 or MAHDIM_12460 | -
rxn05151_c0: ATP phosphohydrolase (polar-amino-acid-importing) | H2O [cytosol] + ATP [cytosol] + L-Lysine [extracellular space] → Phosphate [cytosol] + H+ [cytosol] + ADP [cytosol] + L-Lysine [cytosol] | several | 3.6.3.21 | MAHDIM_03180 or MAHDIM_10000 or MAHDIM_10005 or MAHDIM_10190 | -
rxn05305_c0: L-lysine transport out via proton antiport reversible | L-Lysine [cytosol] + H+ [extracellular space] → H+ [cytosol] + L-Lysine [extracellular space] | several | - | MAHDIM_00610 or MAHDIM_02430 or MAHDIM_02480 or MAHDIM_03550 or MAHDIM_11695 or MAHDIM_12460 | -
rxn08854_c0: Lysine transporter | L-Lysine [extracellular space] + H+ [extracellular space] ⇌ H+ [cytosol] + L-Lysine [cytosol] | several | - | MAHDIM_00610 or MAHDIM_02430 or MAHDIM_02480 or MAHDIM_03550 or MAHDIM_11695 or MAHDIM_12460 | -
rxn05154_c0: ATP phosphohydrolase (polar-amino-acid-importing) | H2O [cytosol] + ATP [cytosol] + L-Arginine [extracellular space] → Phosphate [cytosol] + H+ [cytosol] + ADP [cytosol] + L-Arginine [cytosol] | several | 3.6.3.21, 3.A.1.3.- | MAHDIM_03180 or MAHDIM_10000 or MAHDIM_10005 or MAHDIM_10190 | -
rxn05303_c0: Arginine symporter | L-Arginine [extracellular space] + H+ [extracellular space] ⇌ H+ [cytosol] + L-Arginine [cytosol] | several | - | MAHDIM_00610 or MAHDIM_02480 or MAHDIM_03550 or MAHDIM_11675 or MAHDIM_11695 or MAHDIM_12460 | -
rxn08154_c0: L-arginine transport out via proton antiport (cytoplasm to periplasm) | L-Arginine [cytosol] + H+ [extracellular space] → H+ [cytosol] + L-Arginine [extracellular space] | several | - | MAHDIM_00610 or MAHDIM_02480 or MAHDIM_03550 or MAHDIM_11675 or MAHDIM_11695 or MAHDIM_12460 | -
rxn00405_c0: L-arginine carboxy-lyase (agmatine-forming) | H+ + L-Arginine → CO2 + Agmatine | cytosol | 4.1.1.19 | - | -
rxn12597_c0: Agmatine transport via proton antiport | Agmatine [cytosol] + 2 H+ [extracellular space] → 2 H+ [cytosol] + Agmatine [extracellular space] | several | - | MAHDIM_09600 | -
rxn05155_c0: ATP phosphohydrolase (polar-amino-acid-importing) | H2O [cytosol] + ATP [cytosol] + L-Glutamine [extracellular space] → Phosphate [cytosol] + H+ [cytosol] + ADP [cytosol] + L-Glutamine [cytosol] | several | 3.6.3.21, 7.4.2.1 | MAHDIM_10000 or MAHDIM_10005 or MAHDIM_10190 | -
rxn05216_c0: Na+ Glutamine symporter | L-Glutamine [extracellular space] + Na+ [extracellular space] ⇌ L-Glutamine [cytosol] + Na+ [cytosol] | several | - | MAHDIM_12460 | -
rxn09678_c0: L-glutamine reversible transport via proton symport | L-Glutamine [extracellular space] + H+ [extracellular space] ⇌ H+ [cytosol] + L-Glutamine [cytosol] | several | - | MAHDIM_12460 | -
rxn13301_c0: L-glutamine transport in via proton antiport (vacuolar) | L-Glutamine [cytosol] + H+ [extracellular space] → H+ [cytosol] + L-Glutamine [extracellular space] | several | - | MAHDIM_12460 | -
rxn05144_c0: Pyridoxal 5-phosphate synthase | L-Glutamine + Glyceraldehyde3-phosphate + D-Ribulose5-phosphate → 3 H2O + Phosphate + H+ + L-Glutamate + Pyridoxal phosphate | cytosol | 4.3.3.6 | - | -
rxn05156_c0: ornithine transport via ABC system | H2O [cytosol] + ATP [cytosol] + Ornithine [extracellular space] → Phosphate [cytosol] + H+ [cytosol] + ADP [cytosol] + Ornithine [cytosol] | several | 3.6.3.21 | MAHDIM_10005 | -
rxn05628_c0: Arginine permease | Ornithine [extracellular space] + H+ [extracellular space] ⇌ H+ [cytosol] + Ornithine [cytosol] | several | - | MAHDIM_00610 or MAHDIM_11675 or MAHDIM_11695 | -
rxn09731_c0: ornithine mitochondrial transport via proton antiport | Ornithine [cytosol] + H+ [extracellular space] → H+ [cytosol] + Ornithine [extracellular space] | several | - | MAHDIM_00610 or MAHDIM_11675 or MAHDIM_11695 | -
rxn05160_c0: monosaccharide-transporting ATPase | H2O [cytosol] + ATP [cytosol] + D-Ribose [extracellular space] → Phosphate [cytosol] + H+ [cytosol] + ADP [cytosol] + D-Ribose [cytosol] | several | 3.6.3.17 | MAHDIM_07565 or MAHDIM_09235 | -
rxn05644_c0: D-ribose transport out via ABC system | H2O [cytosol] + ATP [cytosol] + D-Ribose [cytosol] → Phosphate [cytosol] + H+ [cytosol] + ADP [cytosol] + D-Ribose [extracellular space] | several | 3.A.1.2.- | MAHDIM_07565 or MAHDIM_09235 | -
rxn05163_c0: putrescine transport via ABC system | H2O [cytosol] + ATP [cytosol] + Putrescine [extracellular space] → Phosphate [cytosol] + H+ [cytosol] + ADP [cytosol] + Putrescine [cytosol] | several | 3.6.3.31 | MAHDIM_06625 | -
rxn13392_c0: putrescine transport in via proton antiport, irreversible | Putrescine [cytosol] + H+ [extracellular space] → H+ [cytosol] + Putrescine [extracellular space] | several | - | MAHDIM_09600 or MAHDIM_11695 or MAHDIM_12460 | -
rxn05687_c0: Transport of putrescine, extracellular | Putrescine [extracellular space] + H+ [extracellular space] → H+ [cytosol] + Putrescine [cytosol] | several | - | MAHDIM_09600 or MAHDIM_11695 or MAHDIM_12460 | -
rxn05164_c0: ATP phosphohydrolase (polar-amino-acid-importing) | H2O [cytosol] + ATP [cytosol] + L-Histidine [extracellular space] → Phosphate [cytosol] + H+ [cytosol] + ADP [cytosol] + L-Histidine [cytosol] | several | 3.6.3.21 | MAHDIM_02255 or MAHDIM_03180 or MAHDIM_07905 or MAHDIM_10000 or MAHDIM_10005 or MAHDIM_10190 | -
rxn05299_c0: HISt2 | L-Histidine [extracellular space] + H+ [extracellular space] ⇌ H+ [cytosol] + L-Histidine [cytosol] | several | - | MAHDIM_00610 or MAHDIM_02430 or MAHDIM_03550 or MAHDIM_11695 or MAHDIM_12410 or MAHDIM_12460 | -
rxn13314_c0: L-histidine transport in via proton antiport (vacuolar) | L-Histidine [cytosol] + H+ [extracellular space] → H+ [cytosol] + L-Histidine [extracellular space] | several | - | MAHDIM_00610 or MAHDIM_02430 or MAHDIM_03550 or MAHDIM_11695 or MAHDIM_12410 or MAHDIM_12460 | -
rxn05166_c0: Cobalt-ABC transport | H2O [cytosol] + ATP [cytosol] + Co2+ [extracellular space] → Phosphate [cytosol] + H+ [cytosol] + ADP [cytosol] + Co2+ [cytosol] | several | - | MAHDIM_00285 or MAHDIM_01935 or MAHDIM_02015 or MAHDIM_02020 or MAHDIM_02270 | -
rxn08239_c0: Cobalt (Co+2) ABC transporter (periplasm) | H2O [cytosol] + ATP [cytosol] + Co2+ [cytosol] → Phosphate [cytosol] + H+ [cytosol] + ADP [cytosol] + Co2+ [extracellular space] | several | - | MAHDIM_00285 or MAHDIM_01935 or MAHDIM_02015 or MAHDIM_02020 or MAHDIM_02270 | -
rxn08240_c0: cobalt (Co+2) transport out via proton antiport (periplasm) | Co2+ [cytosol] + 2 H+ [extracellular space] ⇌ 2 H+ [cytosol] + Co2+ [extracellular space] | several | - | MAHDIM_00180 or MAHDIM_12460 | -
rxn05169_c0: ATP phosphohydrolase (polar-amino-acid-importing) | H2O [cytosol] + ATP [cytosol] + L-Threonine [extracellular space] → Phosphate [cytosol] + H+ [cytosol] + ADP [cytosol] + L-Threonine [cytosol] | several | 3.6.3.21 | MAHDIM_10000 or MAHDIM_10190 | -
rxn05300_c0: THRt2 | L-Threonine [extracellular space] + H+ [extracellular space] ⇌ H+ [cytosol] + L-Threonine [cytosol] | several | - | MAHDIM_02430 | -
rxn09304_c0: L-threonine efflux transport via proton antiport (periplasm) | L-Threonine [cytosol] + H+ [extracellular space] → H+ [cytosol] + L-Threonine [extracellular space] | several | - | MAHDIM_02430 | -
rxn09306_c0: L-threonine  via sodium symport (periplasm) | L-Threonine [extracellular space] + Na+ [extracellular space] ⇌ L-Threonine [cytosol] + Na+ [cytosol] | several | - | MAHDIM_02430 | -
rxn12456_c0: transport of l-threonine [cytosol-extraorganism](secondary antiport) | L-Threonine [cytosol] + H+ [extracellular space] ⇌ H+ [cytosol] + L-Threonine [periplasm] | several | - | MAHDIM_02430 | -
rxn05173_c0: L-arabinose transport via ABC system | H2O [cytosol] + ATP [cytosol] + L-Arabinose [extracellular space] → Phosphate [cytosol] + H+ [cytosol] + ADP [cytosol] + L-Arabinose [cytosol] | several | - | MAHDIM_02740 or MAHDIM_07565 or MAHDIM_09235 | -
rxn05500_c0: L-arabinose transport via proton symport | L-Arabinose [extracellular space] + H+ [extracellular space] ⇌ H+ [cytosol] + L-Arabinose [cytosol] | several | - | MAHDIM_03550 or MAHDIM_08170 or MAHDIM_08180 | -
rxn08141_c0: L-arabinose transport via proton antiport (periplasm) | L-Arabinose [cytosol] + H+ [extracellular space] → H+ [cytosol] + L-Arabinose [extracellular space] | several | - | MAHDIM_03550 or MAHDIM_08170 or MAHDIM_08180 | -
rxn05174_c0: nickel transport via ABC system | H2O [cytosol] + ATP [cytosol] + Ni2+ [extracellular space] → Phosphate [cytosol] + H+ [cytosol] + ADP [cytosol] + Ni2+ [cytosol] | several | 3.6.3.24, 7.2.2.i | MAHDIM_00285 or MAHDIM_01935 or MAHDIM_02385 or MAHDIM_07175 | -
rxn08989_c0: Nickle (Ni+2) ABC transporter (periplasm) | H2O [cytosol] + ATP [cytosol] + Ni2+ [cytosol] → Phosphate [cytosol] + H+ [cytosol] + ADP [cytosol] + Ni2+ [extracellular space] | several | - | MAHDIM_00285 or MAHDIM_01935 or MAHDIM_02385 or MAHDIM_07175 | -
rxn08990_c0: nickle (Ni+2) transport out via proton antiport (periplasm) | Ni2+ [cytosol] + 2 H+ [extracellular space] ⇌ 2 H+ [cytosol] + Ni2+ [extracellular space] | several | - | MAHDIM_00180 or MAHDIM_12460 | -
rxn05237_c0: ATP phosphohydrolase (polar-amino-acid-importing) | H2O [cytosol] + ATP [cytosol] + L-Cysteine [extracellular space] → Phosphate [cytosol] + H+ [cytosol] + ADP [cytosol] + L-Cysteine [cytosol] | several | 3.6.3.21 | MAHDIM_04290 or MAHDIM_04330 or MAHDIM_10190 | -
rxn08280_c0: L-cysteine export via ABC system (cytoplasm to periplasm) | H2O [cytosol] + ATP [cytosol] + L-Cysteine [cytosol] → Phosphate [cytosol] + H+ [cytosol] + ADP [cytosol] + L-Cysteine [extracellular space] | several | - | MAHDIM_04290 or MAHDIM_04330 or MAHDIM_10190 | -
rxn09690_c0: L-cysteine reversible transport via proton symport | H+ [extracellular space] + L-Cysteine [extracellular space] ⇌ H+ [cytosol] + L-Cysteine [cytosol] | several | - | MAHDIM_02430 or MAHDIM_02530 or MAHDIM_03550 or MAHDIM_09220 | -
rxn10003_c0: phosphopantothenate-cysteine ligase | CTP + L-Cysteine + 4-phosphopantothenate → Phosphate + H+ + CDP + (R)-4'-Phosphopantothenoyl-L-cysteine | cytosol | - | - | -
rxn05240_c0: L-leucine transport in via sodium symport | Na+ [extracellular space] + L-Leucine [extracellular space] ⇌ L-Leucine [cytosol] + Na+ [cytosol] | several | - | MAHDIM_00870 or MAHDIM_12460 | -
rxn05243_c0: Branched chain amino acid:H+ symporter (Leucine) | H+ [extracellular space] + L-Leucine [extracellular space] ⇌ H+ [cytosol] + L-Leucine [cytosol] | several | - | MAHDIM_00870 or MAHDIM_12460 | -
rxn13339_c0: L-leucine transport in via proton antiport (vacuolar) | L-Leucine [cytosol] + H+ [extracellular space] → H+ [cytosol] + L-Leucine [extracellular space] | several | - | MAHDIM_00870 or MAHDIM_12460 | -
rxn05241_c0: L-isoleucine transport in via sodium symport | Na+ [extracellular space] + L-Isoleucine [extracellular space] ⇌ L-Isoleucine [cytosol] + Na+ [cytosol] | several | - | MAHDIM_00870 or MAHDIM_03840 or MAHDIM_12460 | -
rxn05244_c0: Branched chain amino acid:H+ symporter (Isoleucine) | H+ [extracellular space] + L-Isoleucine [extracellular space] ⇌ H+ [cytosol] + L-Isoleucine [cytosol] | several | - | MAHDIM_00870 or MAHDIM_03840 or MAHDIM_12460 | -
rxn13321_c0: L-isoleucine transport in via proton antiport (vacuolar) | L-Isoleucine [cytosol] + H+ [extracellular space] → H+ [cytosol] + L-Isoleucine [extracellular space] | several | - | MAHDIM_00870 or MAHDIM_03840 or MAHDIM_12460 | -
rxn05508_c0: L-asparagine transport in via proton symport | H+ [extracellular space] + L-Asparagine [extracellular space] ⇌ H+ [cytosol] + L-Asparagine [cytosol] | several | - | MAHDIM_02430 or MAHDIM_12460 | -
rxn13229_c0: L-asparagine transport in via proton antiport (vacuolar) | L-Asparagine [cytosol] + H+ [extracellular space] → H+ [cytosol] + L-Asparagine [extracellular space] | several | - | MAHDIM_02430 or MAHDIM_12460 | -
rxn08160_c0: L-asparagine transport via ABC system (periplasm) | H2O [cytosol] + ATP [cytosol] + L-Asparagine [extracellular space] → Phosphate [cytosol] + H+ [cytosol] + ADP [cytosol] + L-Asparagine [cytosol] | several | 3.6.3.21 | MAHDIM_10000 or MAHDIM_10005 or MAHDIM_10190 | -
rxn05513_c0: calcium efflux  via ABC system | H2O [cytosol] + ATP [cytosol] + Ca2+ [cytosol] → Phosphate [cytosol] + H+ [cytosol] + ADP [cytosol] + Ca2+ [extracellular space] | several | 3.6.3.-, 3.6.3.8, 7.2.2.h | MAHDIM_00285 or MAHDIM_07740 or MAHDIM_12725 | -
rxn10447_c0: calcium transport via ABC system | H2O [cytosol] + ATP [cytosol] + Ca2+ [extracellular space] → Phosphate [cytosol] + H+ [cytosol] + ADP [cytosol] + Ca2+ [cytosol] | several | 3.6.3.- | MAHDIM_00285 or MAHDIM_07740 or MAHDIM_12725 | -
rxn05516_c0: Cadmium-translocating P-type ATPase | H2O [cytosol] + ATP [cytosol] + Cd2+ [cytosol] → Phosphate [cytosol] + H+ [cytosol] + ADP [cytosol] + Cd2+ [extracellular space] | several | 3.6.3.3, 3.6.3.46, 3.A.3.-.- | MAHDIM_00035 or MAHDIM_00285 or MAHDIM_00790 or MAHDIM_04885 or MAHDIM_07740 | -
rxn08196_c0: cadmium (Cd+2) transport out via proton antiport (periplasm) | H+ [extracellular space] + Cd2+ [cytosol] ⇌ H+ [cytosol] + Cd2+ [extracellular space] | several | - | MAHDIM_00180 | -
rxn10453_c0: cadmium transport in via ABC system | H2O [cytosol] + ATP [cytosol] + Cd2+ [extracellular space] → Phosphate [cytosol] + H+ [cytosol] + ADP [cytosol] + Cd2+ [cytosol] | several | - | MAHDIM_00035 or MAHDIM_00285 or MAHDIM_00790 or MAHDIM_04885 or MAHDIM_07740 | -
rxn05528_c0: Copper-transporting ATPase | H2O [cytosol] + ATP [cytosol] + Cu2+ [cytosol] → Phosphate [cytosol] + H+ [cytosol] + ADP [cytosol] + Cu2+ [extracellular space] | several | 3.6.3.-, 3.6.3.4, 3.A.3.-.- | MAHDIM_00035 or MAHDIM_00285 or MAHDIM_04885 or MAHDIM_05000 or MAHDIM_05920 or MAHDIM_07500 | -
rxn08275_c0: copper transport out via proton antiport | H+ [extracellular space] + Cu2+ [cytosol] ⇌ H+ [cytosol] + Cu2+ [extracellular space] | several | - | MAHDIM_00180 or MAHDIM_12460 | -
rxn10481_c0: Copper transport via ABC system | H2O [cytosol] + ATP [cytosol] + Cu2+ [extracellular space] → Phosphate [cytosol] + H+ [cytosol] + ADP [cytosol] + Cu2+ [cytosol] | several | - | MAHDIM_00035 or MAHDIM_00285 or MAHDIM_04885 or MAHDIM_05000 or MAHDIM_05920 or MAHDIM_07500 | -
rxn08779_c0: Lactose transport via proton aniport (periplasm) | LACT [cytosol] + H+ [extracellular space] → H+ [cytosol] + LACT [extracellular space] | several | - | MAHDIM_08170 or MAHDIM_08180 | -
rxn08781_c0: Lactose transport via proton symport (periplasm) | H+ [extracellular space] + LACT [extracellular space] ⇌ H+ [cytosol] + LACT [cytosol] | several | - | MAHDIM_08170 or MAHDIM_08180 | -
rxn10865_c0: Lactose transport via PEP:Pyr PTS | Phosphoenolpyruvate [cytosol] + LACT [extracellular space] → Pyruvate [cytosol] + Lactose-6-phosphate [cytosol] | several | - | MAHDIM_02710 | -